AGORA2 Escherichia coli MP020980 2: Vitamin B12 metabolism
Organism: Escherichia coli MP020980 2
22 reactions and 15 genes.

1. adenosylcobinamide amidohydrolase (ADCOBASr), EC 3.5.1.90
   adenosyl-cobyric acid + 1-Aminopropan-2-ol <=> Adenosyl cobinamide + H2O  (cytosol)
   Genes: WP_001307158.1
   MetaNetX MNXR81558

2. Adenosyl cobinamide kinase (ADOCBIK), EC 2.7.1.156
   Adenosyl cobinamide + ATP => Adenosyl cobinamide phosphate + ADP + H+  (cytosol)
   Genes: ECMP0209802_RS12695 or (WP_000951778.1 or ECMP0209802_RS23015)
   MetaNetX MNXR81559

3. Adenosyl cobinamide phosphate guanyltransferase (ACBIPGT), EC 2.7.1.156
   Adenosyl cobinamide phosphate + GTP + H+ => Adenosine-GDP-cobinamide + Diphosphate  (cytosol)
   Genes: 1116139.3.2656_35.peg
   MetaNetX MNXR356

4. Adenosylcobalamin 5-phosphate synthase (ADOCBLS), EC 3.1.3.73
   Adenosine-GDP-cobinamide + N1-(alpha-D-ribosyl)-5,6-dimethylbenzimidazole => Adenosylcobalamin + GMP + H+  (cytosol)
   Genes: 1116139.3.2655_37.peg
   MetaNetX MNXR81563

5. cob(I)alamin adenosyltransferase (CBLAT), EC 2.5.1.17
   ATP + Cob(I)alamin + H+ <=> Adenosylcobalamin + triphosphate(5-)  (cytosol)
   MetaNetX MNXR81874

6. Cobinamide adenyltransferase (CBIAT), EC 2.5.1.17
   ATP + Cobinamide + H+ <=> Adenosyl cobinamide + triphosphate(5-)  (cytosol)
   Genes: ECMP0209802_RS16365
   MetaNetX MNXR81868

7. Adenosyl cobinamide kinase (GTP) (ADOCBIK2), EC 2.7.1.156
   Adenosyl cobinamide + GTP => Adenosyl cobinamide phosphate + GDP + H+  (cytosol)
   Genes: ECMP0209802_RS12695 or (ECMP0209802_RS23015 or WP_000951778.1)
   MetaNetX MNXR85460

8. adenosylcobinamide-phosphate synthase (ADCPS1), EC 6.3.1.10
   adenosyl-cobyric acid + 1-Aminopropan-2-ol + ATP => Adenosyl cobinamide + ADP + H+ + phosphate  (cytosol)
   Genes: 1116139.3.1658.peg
   MetaNetX MNXR81553

9. adenosylcobinamide-phosphate synthase (ADCPS2), EC 6.3.1.10
   adenosyl-cobyric acid + D-1-Aminopropan-2-ol O-phosphate + ATP => Adenosyl cobinamide phosphate + ADP + H+ + phosphate  (cytosol)
   Genes: 1116139.3.1658.peg
   MetaNetX MNXR469

10. cobaltochelatase (COCHL), EC 6.6.1.2
   ATP + Co2+ + H2O + Hydrogenobyrinate a,c diamide => ADP + Cob(II)yrinate a,c diamide + 3 H+ + phosphate  (cytosol)
   Genes: 1116139.3.5169_45.peg
   MetaNetX MNXR82024

11. cob(II)yrinic acid a,c-diamide reductase (CYRDAR), EC 1.16.8.1
   2 Cob(II)yrinate a,c diamide + NADH => 2 Cob(I)yrinate a,c diamide + H+ + NAD+  (cytosol)
   MetaNetX MNXR71302

12. cob(I)yrinic acid a,c-diamide adenosyltransferase (CYRDAAT), EC 2.5.1.17
   ATP + Cob(I)yrinate a,c diamide + H+ => Adenosyl cobyrinate diamide + triphosphate(5-)  (cytosol)
   Genes: 1116139.3.1872_29.peg
   MetaNetX MNXR82082

13. precorrin-4 C11-methyltransferase (CPC4MT), EC 2.1.1.133
   S-Adenosyl-L-methionine + cobalt-precorrin 4 => S-Adenosyl-L-homocysteine + cobalt-precorrin 5 + H+  (cytosol)
   MetaNetX MNXR68568

14. S adenosyl L methionine precorrin 1 C methyltransferase (P1CM)
   S-Adenosyl-L-methionine + Precorrin 1 <=> S-Adenosyl-L-homocysteine + dihydrosirohydrochlorin  (cytosol)
   Genes: ECMP0209802_RS05620
   MetaNetX MNXR6043

15. S adenosyl L methionine uroporphyrinogen III C methyltransferase (UPP3MT3)
   S-Adenosyl-L-methionine + Uroporphyrinogen III <=> S-Adenosyl-L-homocysteine + H+ + Precorrin 1  (cytosol)
   Genes: ECMP0209802_RS05620
   MetaNetX MNXR5475

16. sirohydrochlorin dehydrogenase (NAD) (SHCHD2), EC 1.3.1.76, 2.1.1.107
   dihydrosirohydrochlorin + NAD+ => H+ + NADH + sirohydrochlorin  (cytosol)
   Genes: 1116139.3.4212_1.peg or 1116139.3.4212_1.peg
   MetaNetX MNXR69898

17. sirohydrochlorin ferrochelatase (SHCHF), EC 2.1.1.107, 1.3.1.76, 4.99.1.4
   Fe2+ + sirohydrochlorin => 3 H+ + Siroheme  (cytosol)
   Genes: ECMP0209802_RS05620
   MetaNetX MNXR69900

18. precorrin-5 C1-methyltransferase (CPC5MT), EC 2.1.1.-
   S-Adenosyl-L-methionine + cobalt-precorrin 5 + H2O => Acetaldehyde + S-Adenosyl-L-homocysteine + cobalt-precorrin 6 + H+  (cytosol)
   MetaNetX MNXR68569

19. Oxygen Independent coproporphyrinogen-III oxidase (CPPPGO2), EC 1.3.99.22
   2 S-Adenosyl-L-methionine + Coproporphyrinogen III => 2 CO2 + 2 5-Deoxyadenosine + 2 L-methionine + Protoporphyrinogen IX  (cytosol)
   Genes: ECMP0209802_RS03135
   MetaNetX MNXR1273

20. protoporphyrinogen oxidase (anaerobic) (PPPGO3), EC 1.3.3.4
   3 Fumarate + Protoporphyrinogen IX => Protoporphyrin + 3 Succinate  (cytosol)
   Genes: ECMP0209802_RS03230
   MetaNetX MNXR69778

21. L threonine kinase (LTHRK), EC 2.7.1.177
   ATP + L-threonine => ADP + H+ + L-Threonine O-3-phosphate  (cytosol)
   MetaNetX MNXR27465

22. alpha-ribazole 5-phosphate phosphatase (RZ5PP), EC 3.1.3.-
   N1-(5-Phospho-alpha-D-ribosyl)-5,6-dimethylbenzimidazole + H2O => phosphate + N1-(alpha-D-ribosyl)-5,6-dimethylbenzimidazole  (cytosol)
   Genes: ECMP0209802_RS20000
   MetaNetX MNXR4671

Genes: 1116139.3.2656_35.peg, WP_001307158.1, 1116139.3.1658.peg, ECMP0209802_RS12695, WP_000951778.1, ECMP0209802_RS23015, 1116139.3.2655_37.peg, ECMP0209802_RS16365, 1116139.3.5169_45.peg, ECMP0209802_RS03135, 1116139.3.1872_29.peg, ECMP0209802_RS05620, ECMP0209802_RS03230, ECMP0209802_RS20000, 1116139.3.4212_1.peg